Valine, leucine and isoleucine degradation in Vibrio parahaemolyticus RIMD 2210633
Subsystem of KBase model GCF_000196095.1, a genome-scale metabolic model of Vibrio parahaemolyticus RIMD 2210633. It holds 20 reactions and 24 genes.
The model file names no subsystems; reactions are grouped by the subsystem or pathway that their identifiers have in BiGG, VMH, KEGG or MetaCyc, so a group may be only a fragment of its pathway.

1. (2S,3S)-3-hydroxy-2-methylbutanoyl-CoA:NAD+ oxidoreductase (rxn02933_c0), EC 1.1.1.178, 1.1.1.35
   NAD + 2-methyl-3-hydroxy-butyryl-CoA <=> NADH + H+ + 2-Methylacetoacetyl-CoA  (cytosol)
   Genes: fadJ [VP2208] and VP_RS18195 [VPA0623] and VP_RS20530 [VPA1119] and VP_RS20535 [VPA1120] and fadB [VP0030] and VP_RS18200 [VPA0624]

2. acetyl-CoA:propanoyl-CoA 2-C-acetyltransferase (rxn00676_c0), EC 2.3.1.16, 2.3.1.9
   Acetyl-CoA + Propionyl-CoA <=> CoA + 2-Methylacetoacetyl-CoA  (cytosol)
   Genes: (VP_RS20550 [VPA1123] and VP_RS18180 [VPA0620]) or (fadI [VP2209] and fadA [VP0029] and VP_RS20940 [VPA1204])

3. 2-methylpropanoyl-CoA:enzyme N6-(dihydrolipoyl)lysine S-(2-methylpropanoyl)transferase (rxn01925_c0), EC 2.3.1.168
   Dihydrolipoamide + Isobutyryl-CoA <=> CoA + S-(2-Methylpropionyl)-dihydrolipoamide  (cytosol)
   Genes: VP_RS18295 [VPA0645]

4. rxn07431 (rxn07431_c0), EC 1.2.4.4
   Lipoamide + 2-Methyl-1-hydroxypropyl-TPP <=> TPP + S-(2-Methylpropionyl)-dihydrolipoamide  (cytosol)
   Genes: pdhA [VPA0647] and VP_RS18300 [VPA0646]

5. rxn07434 (rxn07434_c0), EC 1.2.4.4
   TPP + H+ + 3MOP => CO2 + 2-Methyl-1-hydroxybutyl-TPP  (cytosol)
   Genes: pdhA [VPA0647] and VP_RS18300 [VPA0646]

6. rxn07435 (rxn07435_c0), EC 1.2.4.4
   Lipoamide + 2-Methyl-1-hydroxybutyl-TPP <=> TPP + S-(2-Methylbutanoyl)-dihydrolipoamide-E  (cytosol)
   Genes: VP_RS18300 [VPA0646] and pdhA [VPA0647]

7. rxn07433 (rxn07433_c0), EC 1.2.4.4
   Lipoamide + 3-Methyl-1-hydroxybutyl-TPP <=> TPP + S-(3-Methylbutanoyl)-dihydrolipoamide-E  (cytosol)
   Genes: VP_RS18300 [VPA0646] and pdhA [VPA0647]

8. rxn07430 (rxn07430_c0), EC 1.2.4.4
   TPP + H+ + 3-Methyl-2-oxobutanoate => CO2 + 2-Methyl-1-hydroxypropyl-TPP  (cytosol)
   Genes: pdhA [VPA0647] and VP_RS18300 [VPA0646]

9. rxn07432 (rxn07432_c0), EC 1.2.4.4
   TPP + H+ + 4MOP => CO2 + 3-Methyl-1-hydroxybutyl-TPP  (cytosol)
   Genes: pdhA [VPA0647] and VP_RS18300 [VPA0646]

10. 3-methylbutanoyl-CoA:enzyme N6-(dihydrolipoyl)lysine S-(3-methylbutanoyl)transferase (rxn06586_c0), EC 2.3.1.168
   Dihydrolipoamide + Isovaleryl-CoA <=> CoA + S-(3-Methylbutanoyl)-dihydrolipoamide-E  (cytosol)
   Genes: VP_RS18295 [VPA0645]

11. (S)-2-methylbutanoyl-CoA:enzyme N6-(dihydrolipoyl)lysine S-(2-methylbutanoyl)transferase (rxn06335_c0), EC 2.3.1.168
   Dihydrolipoamide + 2-Methylbutyryl-CoA <=> CoA + S-(2-Methylbutanoyl)-dihydrolipoamide-E  (cytosol)
   Genes: VP_RS18295 [VPA0645]

12. (S)-3-Hydroxy-3-methylglutaryl-CoA hydro-lyase (trans-3-methylglutaconyl-CoA-forming) (rxn01504_c0), EC 4.2.1.18
   HMG-CoA <=> H2O + 3-Methylglutaconyl-CoA  (cytosol)
   Genes: VP_RS20570 [VPA1127] and VP_RS18160 [VPA0616]

13. 3-Methylcrotonoyl-CoA:carbon-dioxide ligase (ADP-forming) (rxn02889_c0), EC 6.4.1.4
   ATP + H2CO3 + Dimethylacryloyl-CoA <=> ADP + Phosphate + H+ + 3-Methylglutaconyl-CoA  (cytosol)
   Genes: VP_RS20575 [VPA1128] or (VP_RS18165 [VPA0617] and VP_RS20565 [VPA1126])

14. L-Isoleucine:2-oxoglutarate aminotransferase (rxn01575_c0), EC 2.6.1.42
   2-Oxoglutarate + L-Isoleucine <=> L-Glutamate + 3MOP  (cytosol)
   Genes: ilvE [VP3060]

15. L-Valine:2-oxoglutarate aminotransferase (rxn00903_c0), EC 2.6.1.42, 2.6.1.6
   2-Oxoglutarate + L-Valine <=> L-Glutamate + 3-Methyl-2-oxobutanoate  (cytosol)
   Genes: ilvE [VP3060]

16. L-Leucine:2-oxoglutarate aminotransferase (rxn00806_c0), EC 2.6.1.42, 2.6.1.6, 2.6.1.67
   2-Oxoglutarate + L-Leucine <=> L-Glutamate + 4MOP  (cytosol)
   Genes: ilvE [VP3060]

17. (S)-3-Hydroxyisobutyryl-CoA hydro-lyase (rxn02949_c0), EC 4.2.1.17
   H2O + Methacrylyl-CoA <=> (S)-3-Hydroxyisobutyryl-CoA  (cytosol)
   Genes: (VP_RS20530 [VPA1119] and VP_RS20535 [VPA1120] and VP_RS18200 [VPA0624] and VP_RS18195 [VPA0623]) or (fadJ [VP2208] and fadB [VP0030])

18. (2S,3S)-3-Hydroxy-2-methylbutanoyl-CoA hydro-liase (rxn02934_c0), EC 4.2.1.17
   2-methyl-3-hydroxy-butyryl-CoA <=> H2O + Tiglyl-CoA  (cytosol)
   Genes: (fadJ [VP2208] and fadB [VP0030]) or (VP_RS20530 [VPA1119] and VP_RS20535 [VPA1120] and VP_RS18200 [VPA0624] and VP_RS18195 [VPA0623])

19. Branched-chain acyl-CoA dehydrogenase (rxn02270_c0), EC 1.3.99.12
   FADH2 + Tiglyl-CoA => FAD + H+ + 2-Methylbutyryl-CoA  (cytosol)
   Genes: VP_RS18190 [VPA0622] and VP_RS20540 [VPA1121]

20. 3-Methylbutanoyl-CoA:(acceptor) 2,3-oxidoreductase (rxn02866_c0), EC 1.3.8.4, 1.3.99.10, 1.3.99.3
   FADH2 + Dimethylacryloyl-CoA => FAD + H+ + Isovaleryl-CoA  (cytosol)
   Genes: VP_RS20560 [VPA1125] and VP_RS18170 [VPA0618]

Genes: pdhA, VP_RS18300, VP_RS18190, VP_RS20540, fadJ, VP_RS18195, VP_RS20530, VP_RS20535, fadB, VP_RS18200, VP_RS18295, VP_RS20570, VP_RS18160, ilvE, VP_RS20560, VP_RS18170, VP_RS20575, VP_RS18165, VP_RS20565, VP_RS20550, VP_RS18180, fadI, fadA, VP_RS20940